One subsystem of blankName (saracardoso/Metabolic_Models), a genome-scale metabolic model of Homo sapiens: 17 reactions and 27 genes.

- ATP + glyceraldehyde => ADP + GAP + H+ in the cytosol. MAR00454 (EC 2.7.1.28), no gene assigned. PMID 12125098.
- D-glucitol + NAD+ <=> fructose + H+ + NADH in the cytosol. MAR04315 (EC 1.1.1.14), encoded by SORD.
- ATP + fructose => ADP + fructose-6-phosphate + H+ in the cytosol. MAR04319 (EC 2.7.1.1), encoded by HKDC1 or HK1 or HK2 or HK3. PMID 16906315, 7061426, 7150652, 8717435. Closed in the default model.
- ATP + fructose-6-phosphate => ADP + fructose-2,6-bisphosphate + H+ in the cytosol. MAR04297 (EC 2.7.1.105), encoded by PFKFB4 or PFKFB2 or PFKFB1 or PFKFB3. PMID 7506254, 7688733. Closed in the default model.
- fructose-2,6-bisphosphate + H2O => fructose-6-phosphate + Pi in the cytosol. MAR04706 (EC 3.1.3.46, 3.1.3.11), encoded by TIGAR or DLX4 or PFKFB4 or PFKFB2 or PFKFB1 or PFKFB3. PMID 11245921, 12379646, 15170386, 15581487, 16316985, 2837207. Closed in the default model.
- fructose-6-phosphate <=> mannose-6-phosphate in the cytosol. MAR04383 (EC 5.3.1.8), encoded by MPI. PMID 10571009, 12231825, 15033941, 2085314, 7702210, 8381960.
- mannose-6-phosphate => mannose-1-phosphate in the cytosol. MAR04385 (EC 5.4.2.8), encoded by POLR3H or PMM1 or PMM2. PMID 10593562, 12889654, 15361947.
- GDP + H+ + mannose-1-phosphate => GDP-mannose + Pi in the cytosol. MAR04386 (EC 2.7.7.22, 2.7.7.13), encoded by GMPPA or RNF123 or GMPPB or AMIGO3. PMID 13876695.
- GDP-mannose => GDP-4-dehydro-6-deoxy-D-mannose + H2O in the cytosol. MAR04399 (EC 4.2.1.47), encoded by GMDS. PMID 9893952.
- GDP-4-dehydro-6-deoxy-D-mannose + H+ + NADH => GDP-L-fucose + NAD+ in the cytosol. MAR04400 (EC 1.1.1.271), encoded by GFUS. PMID 10410995, 2428310, 9603974.
- GDP-L-fucose + PPi <=> GTP + H+ + L-fucose-1-phosphate in the cytosol. MAR04401 (EC 2.7.7.30), encoded by TNNI3K or FPGT or FPGT-TNNI3K. PMID 5646162, 6251080.
- 6-deoxy-L-galactose + ATP <=> ADP + H+ + L-fucose-1-phosphate in the cytosol. MAR04402 (EC 2.7.1.52), encoded by FCSK. PMID 12056818, 12413479.
- GDP-4-dehydro-6-deoxy-D-mannose + H+ + NADPH => GDP-L-fucose + NADP+ in the cytosol. MAR08768 (EC 1.1.1.271), encoded by GFUS.
- GTP + H+ + mannose-1-phosphate => GDP-mannose + PPi in the cytosol. MAR04387 (EC 2.7.7.13), encoded by GMPPA or GMPPB or AMIGO3. PMID 10025667, 8549746, 9451026. Closed in the default model.
- D-glucitol + NADP+ <=> glucose + H+ + NADPH in the cytosol. MAR04316 (EC 1.1.1.21), encoded by AKR1B1 or AKR1B10.
- ATP + mannose => ADP + H+ + mannose-6-phosphate in the cytosol. MAR04490 (EC 2.7.1.1), encoded by HKDC1 or HK1 or HK2 or HK3. PMID 16906315, 7061426, 7150652, 8717435. Closed in the default model.
- D-glucitol + NAD+ => glucose + H+ + NADH in the cytosol. Aldehyde Reductase (EC 1.1.1.21), no gene assigned. PMID 9537432. Closed in the default model.

Genes: PFKFB4, PFKFB2, PFKFB1, PFKFB3, SORD, AKR1B1, AKR1B10, HKDC1, HK1, HK2, HK3, MPI, POLR3H, PMM1, PMM2, GMPPA, RNF123, GMPPB, AMIGO3, GMDS, GFUS, TNNI3K, FPGT, FPGT-TNNI3K, FCSK, TIGAR, DLX4

Subsystem: Fructose and mannose metabolism